Result_S_aureus_iSB619 (ankueken/SCC): Tyrosine, Tryptophan, and Phenylalanine Metabolism
Organism: Staphylococcus aureus subsp. aureus N315
17 reactions and 20 genes.

1. 3-deoxy-D-arabino-heptulosonate 7-phosphate synthetase (DDPA), EC 4.1.2.15
   D-Erythrose 4-phosphate + H2O + Phosphoenolpyruvate -> 2-Dehydro-3-deoxy-D-arabino-heptonate 7-phosphate + Phosphate  (cytosol)
   Genes: SA1558

2. 3-dehydroquinate synthase (DHQS), EC 4.2.3.4
   2-Dehydro-3-deoxy-D-arabino-heptonate 7-phosphate -> 3-Dehydroquinate + Phosphate  (cytosol)
   Genes: SA1298
   Note: Previously EC 4.6.1.3. now EC 4.2.3.4, 3-dehydroquinate synthase

3. 3-dehydroquinate dehydratase (DHQD), EC 4.2.1.10
   3-Dehydroquinate <-> 3-Dehydroshikimate + H2O  (cytosol)
   Genes: SA0756

4. shikimate dehydrogenase (SHK3Dr), EC 1.1.1.25
   3-Dehydroshikimate + H+ + NADPH <-> NADP+ + Shikimate  (cytosol)
   Genes: SA1424
   Note: JLR- added reversible form of SHK3D

5. shikimate kinase (SHKK), EC 2.7.1.71
   ATP + Shikimate -> ADP + H+ + Shikimate 5-phosphate  (cytosol)
   Genes: SA1368

6. 3-phosphoshikimate 1-carboxyvinyltransferase (PSCVT), EC 2.5.1.19
   Phosphoenolpyruvate + Shikimate 5-phosphate <-> 5-O-(1-Carboxyvinyl)-3-phosphoshikimate + Phosphate  (cytosol)
   Genes: SA1297

7. chorismate synthase (CHORS), EC 4.2.3.5
   5-O-(1-Carboxyvinyl)-3-phosphoshikimate -> chorismate + Phosphate  (cytosol)
   Genes: SA1299
   Note: Previously EC 4.6.1.4. Now EC 4.2.3.5

8. anthranilate synthase (ANS), EC 4.1.3.27
   chorismate + L-Glutamine -> Anthranilate + L-Glutamate + H+ + Pyruvate  (cytosol)
   Genes: (SA1199) and (SA0668 or SA1200)

9. anthranilate phosphoribosyltransferase (ANPRT), EC 2.4.2.18
   Anthranilate + 5-Phospho-alpha-D-ribose 1-diphosphate -> Diphosphate + N-(5-Phospho-D-ribosyl)anthranilate  (cytosol)
   Genes: SA1201

10. phosphoribosylanthranilate isomerase (PRAI), EC 5.3.1.24
   N-(5-Phospho-D-ribosyl)anthranilate <-> 1-(2-Carboxyphenylamino)-1-deoxy-D-ribulose 5-phosphate  (cytosol)
   Genes: SA1203

11. indole-3-glycerol-phosphate synthase (IGPS), EC 4.1.1.48
   1-(2-Carboxyphenylamino)-1-deoxy-D-ribulose 5-phosphate + H+ -> C'-(3-Indolyl)-glycerol 3-phosphate + CO2 + H2O  (cytosol)
   Genes: SA1202

12. tryptophan synthase (indoleglycerol phosphate) (TRPS1), EC 4.2.1.20
   C'-(3-Indolyl)-glycerol 3-phosphate + L-Serine -> Glyceraldehyde 3-phosphate + H2O + L-Tryptophan  (cytosol)
   Genes: SA1205 and SA1204

13. phenylalanine transaminase (PHETA1), EC 2.6.1.58
   2-Oxoglutarate + L-Phenylalanine <-> L-Glutamate + Phenylpyruvate  (cytosol)
   Genes: SA0679 or SA2469

14. chorismate mutase (CHORM), EC 5.4.99.5
   chorismate -> Prephenate  (cytosol)
   Genes: SA1558

15. prephenate dehydrogenase (PPND), EC 1.3.1.12
   NAD+ + Prephenate -> 3-(4-Hydroxyphenyl)pyruvate + CO2 + NADH  (cytosol)
   Genes: SA1197

16. prephenate dehydratase (PPNDH), EC 4.2.1.51
   H+ + Prephenate -> CO2 + H2O + Phenylpyruvate  (cytosol)
   Genes: SA1731

17. serine O-acetyltransferase (SERAT), EC 2.3.1.30
   Acetyl-CoA + L-Serine <-> O-Acetyl-L-serine + CoA  (cytosol)
   Genes: SA0487

Genes: SA1201, SA1199, SA0668, SA1200, SA1558, SA1299, SA0756, SA1298, SA1202, SA0679, SA2469, SA1197, SA1731, SA1203, SA1297, SA0487, SA1424, SA1368, SA1205, SA1204